Genome-scale model of Yarrowia lipolytica W29 (yhong075-sketch/iyali26_gem): Steroid biosynthesis
Organism: Yarrowia lipolytica
41 reactions and 21 genes.

reaction | equation | compartment | EC | gene rule | PMID
acyl-CoA:sterol acyltransferase (oleoyl-CoA:episterol), ER membrane | oleoyl-CoA + episterol <-> coenzyme A + episteryl oleate | endosomal membrane | 2.3.1.26 | YALI1_F09747g | -
acyl-CoA:sterol acyltransferase (oleoyl-CoA:ergosterol), ER membrane | oleoyl-CoA + ergosterol <-> coenzyme A + ergosteryl oleate | endosomal membrane | 2.3.1.26 | YALI1_F09747g | -
acyl-CoA:sterol acyltransferase (oleoyl-CoA:fecosterol), ER membrane | oleoyl-CoA + fecosterol <-> coenzyme A + fecosteryl oleate | endosomal membrane | 2.3.1.26 | YALI1_F09747g | -
acyl-CoA:sterol acyltransferase (oleoyl-CoA:lanosterol), ER membrane | oleoyl-CoA + lanosterol <-> coenzyme A + lanosteryl oleate | endosomal membrane | 2.3.1.26 | YALI1_F09747g | -
acyl-CoA:sterol acyltransferase (oleoyl-CoA:zymosterol), ER membrane | oleoyl-CoA + zymosterol <-> coenzyme A + zymosteryl oleate | endosomal membrane | 2.3.1.26 | YALI1_F09747g | -
acyl-CoA:sterol acyltransferase (palmitoleoyl-CoA:episterol), ER membrane | episterol + palmitoleoyl-CoA <-> coenzyme A + episteryl palmitoleate | endosomal membrane | 2.3.1.26 | YALI1_F09747g | -
acyl-CoA:sterol acyltransferase (palmitoleoyl-CoA:ergosterol), ER membrane | ergosterol + palmitoleoyl-CoA <-> coenzyme A + ergosteryl palmitoleate | endosomal membrane | 2.3.1.26 | YALI1_F09747g | -
acyl-CoA:sterol acyltransferase (palmitoleoyl-CoA:fecosterol), ER membrane | fecosterol + palmitoleoyl-CoA <-> coenzyme A + fecosteryl palmitoleate | endosomal membrane | 2.3.1.26 | YALI1_F09747g | -
acyl-CoA:sterol acyltransferase (palmitoleoyl-CoA:lanosterol), ER membrane | lanosterol + palmitoleoyl-CoA <-> coenzyme A + lanosteryl palmitoleate | endosomal membrane | 2.3.1.26 | YALI1_F09747g | -
acyl-CoA:sterol acyltransferase (palmitoleoyl-CoA:zymosterol), ER membrane | zymosterol + palmitoleoyl-CoA <-> coenzyme A + zymosteryl palmitoleate | endosomal membrane | 2.3.1.26 | YALI1_F09747g | -
C-s24 sterol reductase | H+_p+1 + NADPH + ergosta-5,7,22,24(28)-tetraen-3beta-ol -> NADP(+)_C21H28N7O17P3 + ergosterol | endoplasmic reticulum | 1.3.1.71 | YALI1_D24361g | -
lanosterol synthase | (S)-2,3-epoxysqualene -> lanosterol | cytoplasm | 5.4.99.7, 5.4.99.- | YALI1_F06787g | -
cytochrome P450 lanosterol 14-alpha-demethylase (NADP) | 3 H+_p+1 + 3 NADPH + 3 oxygen + lanosterol -> 4 H2O + formate + 3 NADP(+)_C21H28N7O17P3 + 4,4-dimethyl-5alpha-cholesta-8,14,24-trien-3beta-ol | cytoplasm | 1.14.13.70, 1.14.14.154, 1.6.2.2, 1.6.2.4 | YALI1_D05474g and YALI1_B07094g and (COBRAProtein214 or COBRAProtein213) and YALI1_D15063g | -
C-14 sterol reductase | H+_p+1 + NADPH + 4,4-dimethyl-5alpha-cholesta-8,14,24-trien-3beta-ol -> NADP(+)_C21H28N7O17P3 + 14-demethyllanosterol | cytoplasm | 1.3.1.70 | COBRAProtein211 | -
C-4 sterol methyl oxidase (4,4-dimethylzymosterol) | 3 H+_p+1 + 3 NADPH + 3 oxygen + 14-demethyllanosterol -> 4 H2O + 3 NADP(+)_C21H28N7O17P3 + 4beta-methylzymosterol-4alpha-carboxylic acid | cytoplasm | 1.14.13.72 | YALI1_F14958g | -
C-3 sterol dehydrogenase (4-methylzymosterol) | NADP(+)_C21H28N7O17P3 + 4beta-methylzymosterol-4alpha-carboxylic acid -> H+_p+1 + NADPH + carbon dioxide + 3-dehydro-4-methylzymosterol | cytoplasm | 1.1.1.170 | YALI1_C30514g | -
C-22 sterol desaturase (NADP) | H+_p+1 + NADPH + oxygen + ergosta-5,7,24(28)-trien-3beta-ol -> 2 H2O + NADP(+)_C21H28N7O17P3 + ergosta-5,7,22,24(28)-tetraen-3beta-ol | cytoplasm | 1.14.19.41, 1.6.2.2 | (COBRAProtein214 or COBRAProtein213) and YALI1_A18344g and YALI1_D15063g | -
C-3 sterol dehydrogenase | NADP(+)_C21H28N7O17P3 + zymosterol intermediate 1c -> H+_p+1 + NADPH + carbon dioxide + zymosterol intermediate 2 | cytoplasm | 1.1.1.170 | YALI1_C30514g | -
C-3 sterol keto reductase (4-methylzymosterol) | H+_p+1 + NADPH + 3-dehydro-4-methylzymosterol -> NADP(+)_C21H28N7O17P3 + 4alpha-methylzymosterol | cytoplasm | 1.1.1.270 | COBRAProtein217 | -
C-4 methyl sterol oxidase | H+_p+1 + NADPH + oxygen + 4alpha-methylzymosterol -> H2O + NADP(+)_C21H28N7O17P3 + zymosterol intermediate 1a | cytoplasm | 1.14.13.72 | YALI1_F14958g | -
C-4 methyl sterol oxidase | H+_p+1 + NADPH + oxygen + zymosterol intermediate 1a -> 2 H2O + NADP(+)_C21H28N7O17P3 + zymosterol intermediate 1b | cytoplasm | 1.14.13.72 | YALI1_F14958g | -
C-4 methyl sterol oxidase | H+_p+1 + NADPH + oxygen + zymosterol intermediate 1b -> H2O + NADP(+)_C21H28N7O17P3 + zymosterol intermediate 1c | cytoplasm | 1.14.13.72 | YALI1_F14958g | -
C-3 sterol keto reductase (zymosterol) | H+_p+1 + NADPH + zymosterol intermediate 2 -> NADP(+)_C21H28N7O17P3 + zymosterol | cytoplasm | 1.1.1.270 | COBRAProtein217 | -
S-adenosyl-methionine delta-24-sterol-c-methyltransferase | S-adenosyl-L-methionine + zymosterol -> S-adenosyl-L-homocysteine + fecosterol + H+_p+1 | cytoplasm | 2.1.1.41 | COBRAProtein613 | -
C-5 sterol desaturase | H+_p+1 + NADPH + oxygen + episterol -> 2 H2O + NADP(+)_C21H28N7O17P3 + ergosta-5,7,24(28)-trien-3beta-ol | cytoplasm | 1.14.21.6 | YALI1_D26496g | -
squalene synthase | 7 H+_p+1 + NADPH + 2 farnesyl diphosphate -> NADP(+)_C21H28N7O17P3 + 2 diphosphate + squalene | cytoplasm | 2.5.1.21 | COBRAProtein627 | -
C-8 sterol isomerase | fecosterol -> episterol | cytoplasm | 5.-.-.- | YALI1_B22375g or YALI1_E38034g | -
squalene epoxidase (NAD) | oxygen + NADH + squalene -> H2O + (S)-2,3-epoxysqualene + NAD | endoplasmic reticulum | 1.14.13.132, 1.14.14.17, 1.6.2.2 | YALI1_E18961g and (COBRAProtein214 or COBRAProtein213) and YALI1_D15063g | -
squalene epoxidase (NADP) | H+_p+1 + NADPH + oxygen + squalene -> NADP(+)_C21H28N7O17P3 + H2O + (S)-2,3-epoxysqualene | endoplasmic reticulum | 1.14.13.132, 1.14.14.17 | YALI1_E18961g | -
ergosteryl ester hydrolase (16:1), lipid particle | ergosteryl palmitoleate + H2O -> ergosterol + palmitoleate | lipid particle | - | YALI1_E37982g or COBRAProtein895 | -
ergosteryl ester hydrolase (18:1), lipid particle | H2O + ergosteryl oleate -> ergosterol + oleate | lipid particle | - | YALI1_E37982g or COBRAProtein895 | -
episteryl ester hydrolase (16:1), lipid particle | H2O + episteryl palmitoleate -> palmitoleate + episterol | lipid particle | - | COBRAProtein895 | -
episteryl ester hydrolase (18:1), lipid particle | H2O + episteryl oleate -> oleate + episterol | lipid particle | - | COBRAProtein895 | -
fecosteryl ester hydrolase (16:1), lipid particle | H2O + fecosteryl palmitoleate -> palmitoleate + fecosterol | lipid particle | - | COBRAProtein895 | -
fecosteryl ester hydrolase (18:1), lipid particle | H2O + fecosteryl oleate -> oleate + fecosterol | lipid particle | - | COBRAProtein895 | -
lanosteryl ester hydrolase (16:1), lipid particle | H2O + lanosteryl palmitoleate -> palmitoleate + lanosterol | lipid particle | - | COBRAProtein895 | -
lanosteryl ester hydrolase (18:1), lipid particle | H2O + lanosteryl oleate -> oleate + lanosterol | lipid particle | - | COBRAProtein895 | -
zymosteryl ester hydrolase (16:1), lipid particle | H2O + zymosteryl palmitoleate -> palmitoleate + zymosterol | lipid particle | - | COBRAProtein895 | -
zymosteryl ester hydrolase (18:1), lipid particle | H2O + zymosteryl oleate -> oleate + zymosterol | lipid particle | - | COBRAProtein895 | -
zymosteryl ester hydrolase (16:1), cell envelope | H2O + zymosteryl palmitoleate -> zymosterol + palmitoleate | endosome | - | COBRAProtein895 | -
zymosteryl ester hydrolase (18:1), cell envelope | H2O + zymosteryl oleate -> zymosterol + oleate | endosome | - | COBRAProtein895 | -

Genes: YALI1_F09747g, COBRAProtein211, COBRAProtein214, COBRAProtein213, YALI1_A18344g, YALI1_D15063g, YALI1_C30514g, COBRAProtein217, YALI1_F14958g, YALI1_D26496g, YALI1_B22375g, YALI1_E38034g, YALI1_D24361g, YALI1_D05474g, YALI1_B07094g, YALI1_F06787g, COBRAProtein613, YALI1_E18961g, COBRAProtein627, YALI1_E37982g, COBRAProtein895